folate polyglutamylation in an organism or community that the file does not name
Subsystem of UTI89 (PaulineGHG/aucomana), a genome-scale metabolic model of an organism or community that the file does not name. It holds 5 reactions and 3 genes.

reaction | equation | compartment | EC | gene rule | PMID
bifunctional folylpolyglutamate synthase/dihydrofolate synthase | ATP + a tetrahydrofolate + L-glutamate -> a tetrahydrofolate + ADP + phosphate | cytosol | - | UTI89_C2600 | -
hypothetical protein YegO | formate + a tetrahydrofolate + ATP -> phosphate + an N10-formyltetrahydrofolate + ADP | cytosol | - | UTI89_C2351 | -
bifunctional folylpolyglutamate synthase/dihydrofolate synthase | an N10-formyltetrahydrofolate + L-glutamate + ATP -> an N10-formyltetrahydrofolate + ADP + phosphate | cytosol | - | UTI89_C2600 | -
serine hydroxymethyltransferase | L-serine + a tetrahydrofolate <-> a 5,10-methylenetetrahydrofolate + glycine + H2O | cytosol | - | UTI89_C2870 | -
bifunctional folylpolyglutamate synthase/dihydrofolate synthase | L-glutamate + a 5,10-methylenetetrahydrofolate + ATP -> a 5,10-methylenetetrahydrofolate + phosphate + ADP | cytosol | - | UTI89_C2600 | -